164 (SBRG/bigg_models): Folate Metabolism
Organism: an organism or community that the file does not name
9 reactions and 10 genes.

1. Glycolaldehyde dehydrogenase (GCALDD), EC 1.2.1.21
   NAD+ + H2O + Glycolaldehyde → 2 H+ + Glycolate + NADH  (cytosol)
   Genes: SFxv_2014

2. Aminomethyltransferase (FOMETRi), EC 2.1.2.10
   5-Formyltetrahydrofolate + H+ → 5,10-Methenyltetrahydrofolate + H2O  (cytosol)
   Genes: SFxv_3176

3. Methenyltetrahydrofolate cyclohydrolase (MTHFC), EC 1.5.1.15, 3.5.4.9
   5,10-Methenyltetrahydrofolate + H2O ⇌ H+ + 10-Formyltetrahydrofolate  (cytosol)
   Genes: SFxv_0507

4. Formyltetrahydrofolate deformylase (FTHFD), EC 3.5.1.10
   10-Formyltetrahydrofolate + H2O → 5,6,7,8-Tetrahydrofolate + H+ + Formate  (cytosol)
   Genes: SFxv_1405

5. Formate-tetrahydrofolate ligase (FTHFLi), EC 6.3.4.3
   5,6,7,8-Tetrahydrofolate + Formate + ATP → ADP + Phosphate + 10-Formyltetrahydrofolate  (cytosol)

6. Glycine Cleavage System (GLYCL), EC 1.4.4.2, 1.8.1.4, 2.1.2.10
   5,6,7,8-Tetrahydrofolate + NAD+ + Glycine → CO2 + 5,10-Methylenetetrahydrofolate + Ammonium + NADH  (cytosol)
   Genes: SFxv_3169 and SFxv_3168 and SFxv_3170 and SFxv_0119

7. Methylenetetrahydrofolate dehydrogenase (NADP) (MTHFD), EC 1.5.1.5
   NADP+ + 5,10-Methylenetetrahydrofolate ⇌ NADPH + 5,10-Methenyltetrahydrofolate  (cytosol)
   Genes: SFxv_0507

8. Tetrahydrofolate aminomethyltransferase (THFAT), EC 2.1.2.10
   5,10-Methenyltetrahydrofolate + H2O → 5-Formyltetrahydrofolate + H+  (cytosol)
   Genes: SFxv_2854

9. 5,10-methylenetetrahydrofolate reductase (NADH) (MTHFR2), EC 1.5.1.20
   NADH + 5,10-Methylenetetrahydrofolate + 2 H+ → NAD+ + 5-Methyltetrahydrofolate  (cytosol)
   Genes: SFxv_4381